filtered-Reactions.tbl (DriesClose/Validation-PaRMMoSaHN): erythritol biosynthesis I
Organism: an organism or community that the file does not name
4 reactions and 5 genes.

1. Ethanol:NADP+ oxidoreductase, EC 1.1.1.2
   NADP + Ethanol <-> H+ + NADPH + Acetaldehyde  (cytosol)
   Genes: KDHFCO_12640

2. Glycerol:NADP+ oxidoreductase, EC 1.1.1.21, 1.1.1.139
   NADP + Glycerol <-> H+ + NADPH + D-Glyceraldehyde  (cytosol)
   Genes: KDHFCO_01455 or KDHFCO_01865 or KDHFCO_06540 or KDHFCO_10675 or KDHFCO_12640

3. indole-3-ethanol:NADP+ oxidoreductase, EC 1.1.1.2
   NADP + Tryptophol <-> H+ + NADPH + Indoleacetaldehyde  (cytosol)
   Genes: KDHFCO_12640

4. 6-Hydroxyhexanoate:NADP+ oxidoreductase, EC 1.1.1.2
   NADP + 6-Hydroxyhexanoate <-> H+ + NADPH + 6-Oxohexanoate  (cytosol)
   Genes: KDHFCO_12640